Aminobenzoate degradation in Escherichia coli KTE233
Subsystem of AGORA2 Escherichia coli KTE233, a genome-scale metabolic model of Escherichia coli KTE233, version 2.01. It holds 6 reactions and 6 genes.

1. 4 hydroxybenzoate carboxy lyase phenol forming (4HBZCL)
   4-hydroxybenzoate + H+ <=> CO2 + Phenol  (cytosol)
   Genes: A191_RS11630

2. 4-Nitrophenyl phosphate phosphohydrolase (4NTPPH2), EC 3.1.3.1, 3.1.3.2, 3.1.3.41
   4-nitrophenyl phosphate(2-) + H2O => H+ + phosphate + 4-Hydroxynitrobenzene, p-Nitrophenol  (cytosol)
   Genes: A191_RS08520 or WP_071592655.1

3. ATP:anthranilate N-adenylyltransferase (AAT)
   anthranilate + ATP <=> N-Adenylylanthranilate + Diphosphate  (cytosol)
   Genes: A191_RS09730

4. 4-aminobenzoate,NADPH:oxygen oxidoreductase (1-hydroxylating, decarboxylating) (ABZOOR)
   4-Aminobenzoate + 2 H+ + NADPH + O2 => 4-Aminophenol + CO2 + H2O + NADP+  (cytosol)
   Genes: A191_RS10805

5. 4-aminobenzoate,NADH:oxygen oxidoreductase (1-hydroxylating, decarboxylating) (ABZOR)
   4-Aminobenzoate + 2 H+ + NADH + O2 => 4-Aminophenol + CO2 + H2O + NAD+  (cytosol)
   Genes: A191_RS10805

6. Acylamide aminohydrolase (BZAMAH), EC 3.5.1.4
   Benzamide + H2O => benzoate + Ammonium  (cytosol)
   Genes: A191_RS09340